Carbon fixation pathways in prokaryotes in Chlamydia trachomatis serovar B (strain Jali20/OT)
Subsystem of Path2Models BMID000000141189, a genome-scale metabolic model of Chlamydia trachomatis serovar B (strain Jali20/OT). It holds 15 reactions and 21 genes.
The model assigns no subsystems; reactions are grouped by the KEGG pathway of their KEGG reaction, so a group may be only a fragment of its pathway. Arrows are two-way because the pipeline did not curate directions.

reaction | equation | compartment | EC | gene rule | PMID
Succinate:CoA ligase (ADP-forming) | ADP + phosphate + succinyl-CoA(5-) <-> CoA + succinate(2-) + ATP | intracellular | 6.2.1.4, 6.2.1.5 | JALI_8291 or JALI_8301 | -
Succinate:(acceptor) oxidoreductase | H(+) + succinate(2-) + FAD <-> H(+) + FADH2 + fumarate(2-) | intracellular | 1.3.5.1, 1.3.99.1 | JALI_5941 or JALI_5951 | -
(S)-malate hydro-lyase (fumarate-forming) | H2O + fumarate(2-) <-> (S)-malate | intracellular | 4.2.1.2 | JALI_8641 | -
(S)-malate:NAD+ oxidoreductase | H(+) + NADH(2-) + oxaloacetate <-> NAD(+) + (S)-malate | intracellular | 1.1.1.299, 1.1.1.37, 1.1.1.38 | JALI_3741 | -
succinyl-CoA:malate CoA-transferase | succinyl-CoA(5-) + (S)-malate <-> (S)-malyl-CoA + succinate(2-) | intracellular | 2.8.3.- | JALI_8291 or JALI_8301 | -
5-methyltetrahydrofolate:NAD+ oxidoreductase | H(+) + NADH(2-) + (6R)-5,10-methylenetetrahydrofolate <-> 5-methyltetrahydrofolate(2-) + NAD(+) | intracellular | 1.5.1.20 | - | -
Acetyl-CoA:carbon-dioxide ligase (ADP-forming) | H(+) + malonyl-CoA(5-) + ADP + phosphate <-> acetyl-CoA(4-) + ATP + bicarbonate | intracellular | 6.4.1.2 | JALI_1221 or JALI_1231 or JALI_2601 or JALI_2881 | -
pyruvate:ferredoxin 2-oxidoreductase (CoA-acetylating) | H(+) + CO(2) + reduced ferredoxin + acetyl-CoA(4-) <-> CoA + oxidized ferredoxin + pyruvate | intracellular | 1.2.7.-, 1.2.7.1 | JALI_2401 or JALI_2411 or JALI_2421 or JALI_5601 | -
2-oxoglutarate:ferredoxin oxidoreductase (decarboxylating) | 2 H(+) + CO(2) + 2 reduced ferredoxin + succinyl-CoA(5-) <-> CoA + 2 oxidized ferredoxin + 2-oxoglutarate | intracellular | 1.2.7.3 | JALI_0531 or JALI_0541 or JALI_3991 or JALI_5601 | -
ATP:pyruvate,water phosphotransferase | H2O + pyruvate + ATP <-> 2 H(+) + AMP + phosphoenolpyruvate + phosphate | intracellular | 2.7.9.2 | JALI_3291 | -
phosphate:oxaloacetate carboxy-lyase (adding phosphate;phosphoenolpyruvate-forming) | H(+) + oxaloacetate + phosphate <-> CO(2) + H2O + phosphoenolpyruvate | intracellular | 4.1.1.31 | JALI_7151 | -
5,10-methylenetetrahydrofolate:NADP+ oxidoreductase | (6R)-5,10-methylenetetrahydrofolate + NADP(+) <-> (6R)-5,10-methenyltetrahydrofolate + NADPH | intracellular | 1.5.1.5 | JALI_0771 or MetaCyc_GJU4_82_MONOMER | -
5,10-Methenyltetrahydrofolate 5-hydrolase (decyclizing) | H2O + (6R)-5,10-methenyltetrahydrofolate <-> H(+) + 10-formyltetrahydrofolate(2-) | intracellular | 3.5.4.9, 6.3.4.3 | JALI_0771 or MetaCyc_GJU4_82_MONOMER | -
Formate:tetrahydrofolate ligase (ADP-forming) | ATP + formate + (6S)-5,6,7,8-tetrahydrofolate <-> 10-formyltetrahydrofolate(2-) + ADP + phosphate | intracellular | 3.5.4.9, 6.3.4.3 | - | -
citrate hydro-lyase (cis-aconitate-forming) | H2O + cis-aconitate(3-) <-> citrate | intracellular | 4.2.1.3, 4.2.1.4 | - | -